Butanoate metabolism in Serratia fonticola RB-25
Subsystem of AGORA 1.03 Serratia fonticola RB-25, a genome-scale metabolic model of Serratia fonticola RB-25. It holds 6 reactions and 9 genes.

- (S)-3-hydroxybutanoyl-CoA(4-) <=> (R)-3-hydroxybutanoyl-CoA(4-) in the cytosol. (S)-3-Hydroxybutanoyl-coa[c] 3-epimerase, encoded by (g.214943.CDS.312 or g.214943.CDS.3709 or g.214943.CDS.2653) or (g.214943.CDS.2653 or g.214943.CDS.312 or g.214943.CDS.3709).
- Acetoacetyl-CoA + acetate <=> acetoacetate + Acetyl-CoA in the cytosol. Acetyl-CoA:acetoacetyl-CoA transferase, reversible, encoded by g.214943.CDS.3318 and g.214943.CDS.3444.
- (R)-3-hydroxybutyrate + NAD+ <=> acetoacetate + H+ + NADH in the cytosol. (R)-3-Hydroxybutanoate:NAD+ oxidoreductase (EC 1.1.1.30), encoded by g.214943.CDS.3424 or g.214943.CDS.4615.
- acetate + Butanoyl-CoA <=> Acetyl-CoA + butyrate in the cytosol. Acetyl-CoA:butyrate-CoA transferase, reversible, encoded by g.214943.CDS.3444 and g.214943.CDS.3318.
- crotonoyl-CoA(4-) + H+ + NADH <=> Butanoyl-CoA + NAD+ in the cytosol. acyl-CoA dehydrogenase (butanoyl-CoA) (EC 1.3.1.44, 1.3.1.9, 1.3.99.2), encoded by g.214943.CDS.3065.
- H2O + NADP+ + Succinic semialdehyde <=> 2 H+ + NADPH + Succinate in the cytosol. succinate-semialdehyde dehydrogenase (NADP), reversible, encoded by g.214943.CDS.1837.

Genes: g.214943.CDS.312, g.214943.CDS.3709, g.214943.CDS.2653, g.214943.CDS.3318, g.214943.CDS.3444, g.214943.CDS.3065, g.214943.CDS.3424, g.214943.CDS.4615, g.214943.CDS.1837